Propanoate metabolism in Campylobacter jejuni subsp jejuni 1213
Subsystem of AGORA2 Campylobacter jejuni subsp jejuni 1213, a genome-scale metabolic model of Campylobacter jejuni subsp jejuni 1213, version 2.01. It holds 9 reactions and 14 genes.

- 2-Hydroxybutyrate + NAD+ <-> 2-Oxobutanoate + H+ + NADH in the cytosol. 2-Hydroxybutyrate:NAD+ Oxidoreductase (EC 1.1.1.27), encoded by CJE52_RS01240 or WP_002922746.1.
- ATP + H+ + Isobutyrate, 2-Methylpropanoate <-> 2-Methylpropanoyl phosphate + ADP in the cytosol. ATP:branched-chain-fatty-acid 1-phosphotransferase, encoded by WP_002921232.1.
- 2-methylcitrate(3-) -> (Z)-but-2-ene-1,2,3-tricarboxylate + H2O in the cytosol. 2-methylcitrate dehydratase (EC 4.2.1.79), encoded by WP_002922796.1.
- CoA + 3-oxopropanoate + NADP+ <-> H+ + Malonyl-CoA + NADPH in the cytosol. 3-Oxopropanoate:NADP+ oxidoreductase (decarboxylating, CoA-acetylating), encoded by WP_002921488.1 or CJE52_RS06590.
- Malonyl-CoA + Pyruvate <-> Acetyl-CoA + Oxaloacetate in the cytosol. Malonyl CoA pyruvate carboxytransferase, encoded by WP_002921368.1 or CJE52_RS06975.
- (S)-methylmalonyl-CoA(5-) + Pyruvate <-> Oxaloacetate + Propanoyl-CoA in the cytosol. S 2 Methyl 3 oxopropanoyl CoA pyruvate carboxyltransferase, encoded by WP_002921368.1 or CJE52_RS06975.
- phosphate + Propanoyl-CoA -> CoA + Propanoyl phosphate in the cytosol. Phosphate acetyltransferase (EC 2.3.1.8), encoded by CJE52_RS04445 or WP_002921951.1.
- ADP + Propanoyl phosphate <-> ATP + Propionate in the cytosol. Propionate kinase (EC 2.7.2.1), encoded by CJE52_RS04440 or WP_002921952.1.
- ATP + CoA + Propionate -> ADP + phosphate + Propanoyl-CoA in the cytosol. Acetate Coenzyme A Ligase (ADP-Forming) (EC 6.2.1.13), encoded by (WP_002921820.1 or CJE52_RS05355) and unknown gene.